AGORA2 Escherichia coli KTE211: Methionine and cysteine metabolism
Organism: Escherichia coli KTE211
32 reactions and 44 genes.

reaction | equation | compartment | EC | gene rule | PMID
homoserine O-succinyltransferase | L-homoserine + Succinyl-CoA => CoA + O-Succinyl-L-homoserine | cytosol | 2.3.1.46 | 1181757.3.4.peg | -
O-succinylhomoserine lyase reversible | L-cysteine + O-Succinyl-L-homoserine <=> L-cystathionine + H+ + Succinate | cytosol | 4.2.99.9 | WP_000197203.1 or A15W_RS00430 | -
cystathionine b-lyase | L-cystathionine + H2O => L-homocysteine + Ammonium + Pyruvate | cytosol | 4.4.1.8 | 1181757.3.3727_18.peg | -
Adenosylhomocysteinase | S-Adenosyl-L-homocysteine + H2O <=> Adenosine + L-homocysteine | cytosol | 3.3.1.1 | A15W_RS01030 | -
Cystathionine Beta-Synthase | L-homocysteine + L-serine => L-cystathionine + H2O | cytosol | 4.2.1.22 | 1181757.3.3032_5.peg or 1181757.3.3038_5.peg | -
homocysteine S-methyltransferase | S-Adenosyl-L-methionine + L-homocysteine => S-Adenosyl-L-homocysteine + H+ + L-methionine | cytosol | 2.1.1.10 | 1181757.3.831.peg | -
Methyltransferase | 5 Methyltetrahydropteroyltri L glutamate + S-Adenosyl-L-homocysteine + H+ <=> S-Adenosyl-L-methionine + Tetrahydropteroyltri L glutamate | cytosol | 2.1.1.- | A15W_RS01090 or WP_000153956.1 | -
S-adenosyl-L-methionine:(S)-coclaurine-N-methyltransferase | S-Adenosyl-L-methionine + (S)-Coclaurine <=> S-Adenosyl-L-homocysteine + H+ + (S)-N-Methylcoclaurine | cytosol | - | WP_001286537.1 or A15W_RS12875 | -
S-adenosylhomocysteine nucleosidase reversible | S-Adenosyl-L-homocysteine + H2O <=> Adenine + S-Ribosyl-L-homocysteine | cytosol | 3.2.2.9 | A15W_RS19715 and A15W_RS19715 | -
S-ribosylhomocysteine cleavage enzyme | S-Ribosyl-L-homocysteine => 4,5-dihydroxy-2,3-pentanedione + L-homocysteine | cytosol | 4.4.1.21 | A15W_RS07620 or WP_001130208.1 | -
Homocysteine Methyltransferase | L-homocysteine + S-Methyl-L-methionine => H+ + 2 L-methionine | cytosol | 2.1.1.10 | WP_000081352.1 or A15W_RS19065 | -
Methionine Adenosyltransferase | ATP + H2O + L-methionine => S-Adenosyl-L-methionine + phosphate + Diphosphate | cytosol | 2.5.1.6 | A15W_RS06295 | -
S-adenosyl-L-methionine:S-adenosyl-L-methionine 3-amino-3-carboxypropyltransferase | 3 S-Adenosyl-L-methionine <=> 3 5-Methylthioadenosine + 4 H+ + Nicotianamine | cytosol | - | A15W_RS08655 | -
methionine g lyase | H2O + L-methionine => 2-Oxobutanoate + Methanethiol + Ammonium | cytosol | 4.4.1.11 | A15W_RS11120 | -
O-succinylhomoserine lyase (elimination), reversible | H2O + O-Succinyl-L-homoserine <=> 2-Oxobutanoate + H+ + Ammonium + Succinate | cytosol | 4.2.99.9 | A15W_RS00430 or WP_000197203.1 | -
L-methionine methanethiol-lyase | L-methionine <=> 2-Aminobut-2-enoate + Methanethiol | cytosol | - | A15W_RS11120 | -
L-methionine-S-oxide reductase, reversible | L-Methionine Sulfoxide + Reduced thioredoxin <=> H2O + L-methionine + Oxidized thioredoxin | cytosol | 1.8.4.13, 1.8.4.14 | A15W_RS21640 | -
cysteine synthase (Thiosulfate) | O-Acetyl-L-serine + Reduced thioredoxin + thiosulfate(2-) <=> Acetate + L-cysteine + H+ + Sulfite + Oxidized thioredoxin | cytosol | 2.5.1.47 | A15W_RS08655 | -
Cysteine Desulfhydrase | L-cysteine + H2O => Hydrogen sulfide + Ammonium + Pyruvate | cytosol | 4.4.1.1 | A15W_RS05480 or WP_000763931.1 | -
cysteine synthase | O-Acetyl-L-serine + Hydrogen sulfide => Acetate + L-cysteine + H+ | cytosol | 2.5.1.47 | 1181757.3.3032_5.peg or 1181757.3.3038_5.peg | -
Cysteine Transaminase | 2-Oxoglutarate + L-cysteine <=> L-glutamate + 3-mercaptopyruvate | cytosol | 2.6.1.1, 2.6.1.3 | WP_000612067.1 | -
2-keto-4-methylthiobutyrate transamination | 2-keto-4-methylthiobutyrate + L-glutamate => 2-Oxoglutarate + L-methionine | cytosol | 2.6.1.5, 2.6.1.57 | A15W_RS17165 | -
3-Mercaptopyruvate:Cyanide Sulfurtransferase | 3-mercaptopyruvate + Sulfite => Pyruvate + thiosulfate(2-) | cytosol | 2.8.1.2 | A15W_RS16325 or WP_000951213.1 | -
3-sulfolactate bisulfite-lyase | 3-Sulfolactate <=> H+ + Pyruvate + Sulfite | cytosol | - | A15W_RS12400 or WP_001237802.1 | -
3-Mercaptolactate:NAD+ Oxidoreductase | 3-Mercaptolactate + NAD+ <=> H+ + 3-mercaptopyruvate + NADH | cytosol | 1.1.1.27 | A15W_RS02490 | -
3-Mercaptopyruvate Sulfurtransferase | hydrogen cyanide + 3-mercaptopyruvate => H+ + Pyruvate + thiocyanate | cytosol | 2.8.1.2 | A15W_RS16325 or WP_000951213.1 | -
O-Acetyl-L-homoserine succinate-lyase (adding cysteine) | O-Acetyl-L-homoserine + L-cysteine => Acetate + L-cystathionine + H+ | cytosol | 2.5.1.48 | 1181757.3.4784.peg | -
Methionine Synthase | 5-Methyltetrahydrofolate + L-homocysteine => H+ + L-methionine + 5,6,7,8-Tetrahydrofolate | cytosol | 2.1.1.13 | 1181757.3.10.peg | -
5 methyltetrahydropteroyltriglutamate homocysteine S methyltransferase | 5 Methyltetrahydropteroyltri L glutamate + L-homocysteine => L-methionine + Tetrahydropteroyltri L glutamate | cytosol | 2.1.1.14 | 1181757.3.4646_18.peg | -
RE3009C | Phosphoadenosine phosphosulfate + Reduced thioredoxin => 2 H+ + adenosine 3,5-bismonophosphate(4-) + Sulfite + Oxidized thioredoxin | cytosol | - | (A15W_RS07270 and unknown gene) or (WP_000534666.1 or WP_000213028.1 or WP_000526467.1) | -
Serine acetyltransferase (EC 2.3.1.30) | Acetyl-CoA + L-serine => O-Acetyl-L-serine + CoA | cytosol | 2.3.1.30 | 1181757.3.4361_1.peg or 1181757.3.990_4.peg | -
L-Serine Ammonia-Lyase Ec:4.3.1.17 | L-serine => Ammonium + Pyruvate | cytosol | 4.3.1.17 | WP_000624295.1 or WP_000622122.1 or ((A15W_RS11630 or A15W_RS04910 or A15W_RS07080) and (A15W_RS04910 or A15W_RS11630 or A15W_RS07080)) | -